L_lactis_NZ9000 (DriesClose/Validation-PaRMMoSaHN): 3-methylbutanol biosynthesis (engineered)
Organism: an organism or community that the file does not name
25 reactions and 11 genes.

1. Ethanol:NAD+ oxidoreductase (rxn00543_c0), EC 1.1.1.1
   NAD + Ethanol <-> H+ + NADH + Acetaldehyde  (cytosol)
   Genes: KDHFCO_04990 or KDHFCO_12640

2. (2R,3S)-3-methylmalate:NAD+ oxidoreductase (rxn00735_c0), EC 1.1.1.85
   NAD + D-erythro-3-Methylmalate -> CO2 + NADH + 2-Oxobutyrate  (cytosol)
   Genes: KDHFCO_06725

3. Glycerol:NAD+ oxidoreductase (rxn00763_c0), EC 1.1.1.1
   NAD + Glycerol <-> H+ + NADH + D-Glyceraldehyde  (cytosol)
   Genes: KDHFCO_01455 or KDHFCO_01865 or KDHFCO_04990 or KDHFCO_06540 or KDHFCO_10675 or KDHFCO_12640

4. acetyl-CoA:3-methyl-2-oxobutanoate C-acetyltransferase (thioester-hydrolysing, carboxymethyl-forming) (rxn00902_c0), EC 2.3.3.13, 4.1.3.12
   H2O + Acetyl-CoA + 3-Methyl-2-oxobutanoate -> H+ + CoA + 2-Isopropylmalate  (cytosol)
   Genes: KDHFCO_06730

5. 2-Isopropylmalate hydro-lyase (rxn02789_c0), EC 4.2.1.33
   2-Isopropylmalate <-> H2O + 2-Isopropylmaleate  (cytosol)
   Genes: KDHFCO_06705 and KDHFCO_06715

6. 3-Isopropylmalate hydro-lyase (rxn02811_c0), EC 4.2.1.33
   3-Isopropylmalate <-> H2O + 2-Isopropylmaleate  (cytosol)
   Genes: KDHFCO_06705 and KDHFCO_06715

7. 3-isopropylmalate dehydratase (rxn12193_c0), EC 4.2.1.33
   2-Isopropylmalate <-> 3-Isopropylmalate  (cytosol)
   Genes: KDHFCO_06705 and KDHFCO_06715

8. 3-Isopropylmalate:NAD+ oxidoreductase (rxn03062_c0), EC 1.1.1.85
   NAD + 3-Isopropylmalate <-> H+ + NADH + 2-isopropyl-3-oxosuccinate  (cytosol)
   Genes: KDHFCO_06725

9. 3-isopropylmalate dehydrogenase (rxn11245_c0), EC 1.1.1.85
   NAD + 3-Isopropylmalate -> CO2 + NADH + 4MOP  (cytosol)
   Genes: KDHFCO_06725

10. Retinol:NAD+ oxidoreductase (rxn01530_c0), EC 1.1.1.1
   NAD + Retinol <-> H+ + NADH + Retinal  (cytosol)
   Genes: KDHFCO_00495 or KDHFCO_04990 or KDHFCO_12640

11. Propane-1,3-diol:NAD+ 1-oxidoreductase (rxn01710_c0), EC 1.1.1.1
   H+ + NADH + Propanal <-> NAD + Optal  (cytosol)
   Genes: KDHFCO_04990 or KDHFCO_12640

12. Phenylethylalcohol:NAD+ oxidoreductase (rxn01902_c0), EC 1.1.1.1
   NAD + 2-phenylethanol <-> H+ + NADH + alpha-Tolualdehyde  (cytosol)
   Genes: KDHFCO_04990 or KDHFCO_12640

13. (3S)-3-Methyl-2-oxopentanoate carboxy-lyase (rxn02748_c0), EC 4.1.1.72
   H+ + 3MOP -> CO2 + 2-Methylbutanal  (cytosol)

14. 4-Hydroxyphenylethanol:NAD+ oxidoreductase (rxn02996_c0), EC 1.1.1.1
   NAD + Tyrosol <-> H+ + NADH + 4-Hydroxyphenylacetaldehyde  (cytosol)
   Genes: KDHFCO_04990 or KDHFCO_12640

15. rxn03282 (rxn03282_c0), EC 1.1.1.1
   NAD + 5beta-Cholestane-3alpha,7alpha,26-triol <-> H+ + NADH + 3alpha,7alpha-Dihydroxy-5beta-cholestan-26-al  (cytosol)
   Genes: KDHFCO_04990 or KDHFCO_12640

16. 3,4-Dihydroxyphenylethyleneglycol:NAD+ oxidoreductase (rxn03333_c0), EC 1.1.1.1
   NAD + 3,4-Dihydroxyphenylethyleneglycol <-> H+ + NADH + 3,4-Dihydroxymandelaldehyde  (cytosol)
   Genes: KDHFCO_04990 or KDHFCO_12640

17. 3-Methylbutanol:NAD(P) oxidoreductase (rxn03955_c0), EC 1.1.1.1
   NAD + Isoamyl alcohol <-> H+ + NADH + 3-Methylbutanal  (cytosol)
   Genes: KDHFCO_04990 or KDHFCO_12640

18. 1-hydroxymethylnaphthalene:NAD+ oxidoreductase (rxn04726_c0), EC 1.1.1.1
   NAD + 1-Naphthalenemethanol <-> H+ + NADH + 1-Naphthaldehyde  (cytosol)
   Genes: KDHFCO_04990 or KDHFCO_12640

19. (2-naphthyl)methanol:NAD+ oxidoreductase (rxn04736_c0), EC 1.1.1.1
   NAD + (2-Naphthyl)methanol <-> H+ + NADH + 2-Naphthaldehyde  (cytosol)
   Genes: KDHFCO_04990 or KDHFCO_12640

20. Trichloroethanol:NAD+ oxidoreductase (rxn04908_c0), EC 1.1.1.1
   H+ + NADH + Chloral hydrate -> H2O + NAD + Trichloroethanol  (cytosol)
   Genes: KDHFCO_04990 or KDHFCO_12640

21. alcophosphamide:NAD+ oxidoreductase (rxn11809_c0), EC 1.1.1.1
   H+ + NADH + Aldophosphamide <-> NAD + Alcophosphamide  (cytosol)
   Genes: KDHFCO_04990 or KDHFCO_12640

22. 2-phenyl-1,3-propanediol monocarbamate:NAD+ oxidoreductase (rxn11834_c0), EC 1.1.1.1
   NAD + 2-Phenyl-1,3-propanediol monocarbamate <-> H+ + NADH + 3-Carbamoyl-2-phenylpropionaldehyde  (cytosol)
   Genes: KDHFCO_04990 or KDHFCO_12640

23. 4-hydroxy-5-phenyltetrahydro-1,3-oxazin-2-one:NAD+ oxidoreductase (rxn11838_c0), EC 1.1.1.1
   NAD + 4-Hydroxy-5-phenyltetrahydro-1,3-oxazin-2-one <-> H+ + NADH + 5-Phenyl-1,3-oxazinane-2,4-dione  (cytosol)
   Genes: KDHFCO_04990 or KDHFCO_12640

24. trans-3-Chloro-2-propene-1-ol:NAD+ oxidoreductase (rxn14054_c0), EC 1.1.1.1
   NAD + trans-3-Chloro-2-propene-1-ol <-> H+ + NADH + 3-Chloroallyl aldehyde  (cytosol)
   Genes: KDHFCO_04990 or KDHFCO_12640

25. cis-3-Chloro-2-propene-1-ol:NAD+ oxidoreductase (rxn14089_c0), EC 1.1.1.1
   NAD + cis-3-Chloro-2-propene-1-ol <-> H+ + NADH + cis-3-Chloroallyl aldehyde  (cytosol)
   Genes: KDHFCO_04990 or KDHFCO_12640